A KEGG organism pathway
Organism: Faecalibaculum rodentium (Prokaryotes > Bacteria > other Bacillota > Faecalibaculum)
Projected from a reference pathway through KEGG orthologs, so not all of it need apply to this organism.

## Reaction sequence 1
Step 1: Tetrahydrofolate => 5,10-Methylenetetrahydrofolate. 5,10-Methylenetetrahydrofolate + Glycine + H2O <=> Tetrahydrofolate + L-Serine (R00945, EC 2.1.2.1). Catalysed by glycine hydroxymethyltransferase: AALO17_04870.
Step 2: 5,10-Methylenetetrahydrofolate <=> 5,10-Methenyltetrahydrofolate. 5,10-Methylenetetrahydrofolate + NADP+ <=> 5,10-Methenyltetrahydrofolate + NADPH (R01220, EC 1.5.1.5). Catalysed by methylenetetrahydrofolate dehydrogenase (NADP+) / methenyltetrahydrofolate cyclohydrolase: AALO17_04970.
Step 3: 5,10-Methenyltetrahydrofolate <=> 10-Formyltetrahydrofolate. 5,10-Methenyltetrahydrofolate + H2O <=> 10-Formyltetrahydrofolate + H+ (R01655, EC 3.5.4.9). Catalysed by methylenetetrahydrofolate dehydrogenase (NADP+) / methenyltetrahydrofolate cyclohydrolase: AALO17_04970.
Step 4: 10-Formyltetrahydrofolate => Tetrahydrofolate. Tetrahydrofolate + Formate + ATP <=> ADP + Orthophosphate + 10-Formyltetrahydrofolate (R00943, EC 6.3.4.3). Catalysed by formate--tetrahydrofolate ligase: AALO17_00690.

## Reaction sequence 2
Step 1: L-Glutamine => Carbamoyl phosphate. 2 ATP + L-Glutamine + HCO3- + H2O <=> 2 ADP + Orthophosphate + L-Glutamate + Carbamoyl phosphate (R00575, EC 6.3.5.5). Catalysed by carbamoyl-phosphate synthase large subunit: AALO17_01600; carbamoyl-phosphate synthase small subunit: AALO17_01590.
Step 2: Carbamoyl phosphate => N-Carbamoyl-L-aspartate. Carbamoyl phosphate + L-Aspartate <=> Orthophosphate + N-Carbamoyl-L-aspartate (R01397, EC 2.1.3.2). Catalysed by aspartate carbamoyltransferase catalytic subunit: AALO17_01570.
Step 3: N-Carbamoyl-L-aspartate => (S)-Dihydroorotate. (S)-Dihydroorotate + H2O <=> N-Carbamoyl-L-aspartate (R01993, EC 3.5.2.3). Catalysed by dihydroorotase: AALO17_01580.
Step 4: (S)-Dihydroorotate => Orotate. (S)-Dihydroorotate + NAD+ <=> Orotate + H+ + NADH (R01869, EC 1.3.1.14). Catalysed by dihydroorotate dehydrogenase electron transfer subunit: AALO17_01610; dihydroorotate dehydrogenase (NAD+) catalytic subunit: AALO17_01620.
Step 5: Orotate + 5-Phospho-alpha-D-ribose 1-diphosphate => Orotidine 5'-phosphate. Orotidine 5'-phosphate + Diphosphate <=> Orotate + 5-Phospho-alpha-D-ribose 1-diphosphate (R01870, EC 2.4.2.10). Catalysed by orotate phosphoribosyltransferase: AALO17_01640.
Step 6: Orotidine 5'-phosphate => UMP. Orotidine 5'-phosphate <=> UMP + CO2 (R00965, EC 4.1.1.23). Catalysed by orotidine-5'-phosphate decarboxylase: AALO17_01630.

## Reaction sequence 3
Step 1: Pantothenate => D-4'-Phosphopantothenate. ATP + Pantothenate <=> ADP + D-4'-Phosphopantothenate (R03018, EC 2.7.1.33). Catalysed by type III pantothenate kinase: AALO17_24570.
Step 2: D-4'-Phosphopantothenate => (R)-4'-Phosphopantothenoyl-L-cysteine. CTP + D-4'-Phosphopantothenate + L-Cysteine <=> CMP + Diphosphate + (R)-4'-Phosphopantothenoyl-L-cysteine (R04231, EC 6.3.2.5). Catalysed by phosphopantothenoylcysteine decarboxylase / phosphopantothenate---cysteine ligase: AALO17_24560.
Step 3: (R)-4'-Phosphopantothenoyl-L-cysteine => Pantetheine 4'-phosphate. (R)-4'-Phosphopantothenoyl-L-cysteine <=> Pantetheine 4'-phosphate + CO2 (R03269, EC 4.1.1.36). Catalysed by phosphopantothenoylcysteine decarboxylase / phosphopantothenate---cysteine ligase: AALO17_24560.
Step 4: Pantetheine 4'-phosphate => Dephospho-CoA. ATP + Pantetheine 4'-phosphate <=> Diphosphate + Dephospho-CoA (R03035, EC 2.7.7.3). Catalysed by pantetheine-phosphate adenylyltransferase: AALO17_06820.
Step 5: Dephospho-CoA => CoA. ATP + Dephospho-CoA <=> ADP + CoA (R00130, EC 2.7.1.24). Catalysed by dephospho-CoA kinase: AALO17_08310.

## Reaction sequence 4 (genes listed for only part of it)
Step 1: IMP => N6-(1,2-Dicarboxyethyl)-AMP. GTP + IMP + L-Aspartate <=> GDP + Orthophosphate + N6-(1,2-Dicarboxyethyl)-AMP (R01135, EC 6.3.4.4). Catalysed by adenylosuccinate synthase: AALO17_09100.
Step 2: N6-(1,2-Dicarboxyethyl)-AMP => AMP. N6-(1,2-Dicarboxyethyl)-AMP <=> Fumarate + AMP (R01083, EC 4.3.2.2). Catalysed by adenylosuccinate lyase: AALO17_12470.
Step 3: AMP => ADP. ATP + AMP <=> 2 ADP (R00127, EC 2.7.4.3). Catalysed by adenylate kinase: AALO17_04670.
Step 4: ADP => ATP. Reaction R00331. No gene is listed for this step.

## Reaction sequence 5 (genes listed for only part of it)
Step 1: UMP <=> UDP. ATP + UMP <=> ADP + UDP (R00158, EC 2.7.4.22). Catalysed by uridylate kinase: AALO17_09780.
Step 2: UDP <=> UTP. Reaction R00156. No gene is listed for this step.
Step 3: UTP => CTP. ATP + UTP + Ammonia <=> ADP + Orthophosphate + CTP (R00571, EC 6.3.4.2). Catalysed by CTP synthase: AALO17_12870. Alternatively: ATP + UTP + L-Glutamine + H2O <=> ADP + Orthophosphate + CTP + L-Glutamate (R00573, EC 6.3.4.2). Catalysed by CTP synthase: AALO17_12870.
Step 4: CTP <=> CDP. Reaction R00570. No gene is listed for this step.

## Further reactions
Uroporphyrinogen III => Precorrin 2. 2 S-Adenosyl-L-methionine + Uroporphyrinogen III <=> 2 S-Adenosyl-L-homocysteine + Precorrin 2 (R03194, EC 2.1.1.107). Catalysed by uroporphyrinogen III methyltransferase / synthase: AALO17_03420.
Precorrin 2 => Sirohydrochlorin. Precorrin 2 + NAD+ <=> Sirohydrochlorin + NADH + H+ (R03947, EC 1.3.1.76). Catalysed by precorrin-2 dehydrogenase: AALO17_03330.
L-Glutamate => L-Glutamyl-tRNA(Glu). tRNA(Glu) + L-Glutamate + ATP <=> L-Glutamyl-tRNA(Glu) + Diphosphate + AMP (R05578, EC 6.1.1.24). Catalysed by nondiscriminating glutamyl-tRNA synthetase: AALO17_19880.
Hydroxymethylbilane => Uroporphyrinogen III. Hydroxymethylbilane <=> Uroporphyrinogen III + H2O (R03165, EC 4.2.1.75). Catalysed by uroporphyrinogen III methyltransferase / synthase: AALO17_03420.
Uroporphyrinogen III => Coproporphyrinogen III. Uroporphyrinogen III <=> Coproporphyrinogen III + 4 CO2 (R03197, EC 4.1.1.37). Catalysed by uroporphyrinogen decarboxylase: AALO17_05300, AALO17_05320.
3-Ketoglutaryl-[acp] methyl ester => 3-Hydroxyglutaryl-[acp] methyl ester. 3-Ketoglutaryl-[acp] methyl ester + NADPH + H+ <=> 3-Hydroxyglutaryl-[acp] methyl ester + NADP+ (R10116, EC 1.1.1.100). Catalysed by 3-oxoacyl-[acyl-carrier protein] reductase: AALO17_13890.
3-Ketopimeloyl-[acp] methyl ester => 3-Hydroxypimeloyl-[acp] methyl ester. 3-Ketopimeloyl-[acp] methyl ester + NADPH + H+ <=> 3-Hydroxypimeloyl-[acp] methyl ester + NADP+ (R10120, EC 1.1.1.100). Catalysed by 3-oxoacyl-[acyl-carrier protein] reductase: AALO17_13890.
Riboflavin => FMN. ATP + Riboflavin <=> ADP + FMN (R00549, EC 2.7.1.26). Catalysed by riboflavin kinase / FMN adenylyltransferase: AALO17_12330.
FMN => FAD. ATP + FMN <=> Diphosphate + FAD (R00161, EC 2.7.7.2). Catalysed by riboflavin kinase / FMN adenylyltransferase: AALO17_12330.
Adenylyl-[sulfur-carrier protein] => Thiocarboxy-[sulfur-carrier protein]. [Enzyme]-S-sulfanylcysteine + Adenylyl-[sulfur-carrier protein] + Reduced acceptor <=> AMP + Thiocarboxy-[sulfur-carrier protein] + [Enzyme]-cysteine + Acceptor (R07461, EC 2.8.1.4). Catalysed by tRNA uracil 4-sulfurtransferase: AALO17_19530.
Nicotinate D-ribonucleotide => Deamino-NAD+. ATP + Nicotinate D-ribonucleotide <=> Diphosphate + Deamino-NAD+ (R03005, EC 2.7.7.18). Catalysed by nicotinate-nucleotide adenylyltransferase: AALO17_24730.
Deamino-NAD+ => NAD+. ATP + Deamino-NAD+ + L-Glutamine + H2O <=> AMP + Diphosphate + NAD+ + L-Glutamate (R00257, EC 6.3.5.1). Catalysed by NAD+ synthase (glutamine-hydrolysing): AALO17_14270.
D-Fructose 6-phosphate => D-Mannose 6-phosphate. D-Mannose 6-phosphate <=> D-Fructose 6-phosphate (R00772, EC 5.3.1.8). Catalysed by mannose-6-phosphate isomerase: AALO17_03410, AALO17_16320, AALO17_19730, AALO17_21610.
Dihydropteroate => Dihydrofolate. ATP + Dihydropteroate + L-Glutamate <=> ADP + Orthophosphate + Dihydrofolate (R02237, EC 6.3.2.12, 6.3.2.17). Catalysed by dihydrofolate synthase / folylpolyglutamate synthase: AALO17_23800, AALO17_23830.
Dihydrofolate <=> Tetrahydrofolate. Tetrahydrofolate + NAD+ <=> Dihydrofolate + NADH + H+ (R00936, EC 1.5.1.3). Catalysed by dihydrofolate reductase: AALO17_16830.
Dihydrofolate <=> Tetrahydrofolate. Tetrahydrofolate + NADP+ <=> Dihydrofolate + NADPH + H+ (R00939, EC 1.5.1.3). Catalysed by dihydrofolate reductase: AALO17_16830.
2-Oxo-3-hydroxy-4-phosphobutanoate <=> O-Phospho-4-hydroxy-L-threonine. O-Phospho-4-hydroxy-L-threonine + 2-Oxoglutarate <=> 2-Oxo-3-hydroxy-4-phosphobutanoate + L-Glutamate (R05085, EC 2.6.1.52). Catalysed by phosphoserine aminotransferase: AALO17_07310.
2-Dehydropantoate => (R)-Pantoate. (R)-Pantoate + NADP+ <=> 2-Dehydropantoate + NADPH + H+ (R02472, EC 1.1.1.169). Catalysed by 2-dehydropantoate 2-reductase: AALO17_07410.
Thiamine => Thiamin diphosphate. ATP + Thiamine <=> AMP + Thiamin diphosphate (R00619, EC 2.7.6.2). Catalysed by thiamine pyrophosphokinase: AALO17_13160.
L-Valine <=> 3-Methyl-2-oxobutanoic acid. L-Valine + 2-Oxoglutarate <=> 3-Methyl-2-oxobutanoic acid + L-Glutamate (R01214, EC 2.6.1.42). Catalysed by branched-chain amino acid aminotransferase: AALO17_05860.
3-Aminopropanal => beta-Alanine. 3-Aminopropanal + NAD+ + H2O <=> beta-Alanine + NADH + H+ (R00904, EC 1.2.1.3). Catalysed by aldehyde dehydrogenase (NAD+): AALO17_00770.
L-Glutamate => gamma-L-Glutamyl-L-cysteine. ATP + L-Glutamate + L-Cysteine <=> ADP + Orthophosphate + gamma-L-Glutamyl-L-cysteine (R00894, EC 6.3.2.2). Catalysed by glutamate---cysteine ligase: AALO17_05910.
NAD+ => NADP+. ATP + NAD+ <=> ADP + NADP+ (R00104, EC 2.7.1.23). Catalysed by NAD+ kinase: AALO17_00170.
Dihydrofolate <=> Folate. Dihydrofolate + NAD+ <=> Folate + NADH + H+ (R02235, EC 1.5.1.3). Catalysed by dihydrofolate reductase: AALO17_16830.
Folate => Tetrahydrofolate. Tetrahydrofolate + 2 NAD+ <=> Folate + 2 NADH + 2 H+ (R00937, EC 1.5.1.3). Catalysed by dihydrofolate reductase: AALO17_16830.
Tetrahydrofolate <=> THF-L-glutamate. ATP + Tetrahydrofolate + L-Glutamate <=> ADP + Orthophosphate + THF-L-glutamate (R00942, EC 6.3.2.17). Catalysed by dihydrofolate synthase / folylpolyglutamate synthase: AALO17_23800, AALO17_23830.
Folate => Tetrahydrofolate. Tetrahydrofolate + 2 NADP+ <=> Folate + 2 NADPH + 2 H+ (R00940, EC 1.5.1.3). Catalysed by dihydrofolate reductase: AALO17_16830.
Dihydrofolate <=> Folate. Dihydrofolate + NADP+ <=> Folate + NADPH + H+ (R02236, EC 1.5.1.3). Catalysed by dihydrofolate reductase: AALO17_16830.
L-Methionine => S-Adenosyl-L-methionine. Orthophosphate + Diphosphate + S-Adenosyl-L-methionine <=> ATP + L-Methionine + H2O (R00177, EC 2.5.1.6). Catalysed by S-adenosylmethionine synthetase: AALO17_07190.
Nicotinate => Nicotinate D-ribonucleotide. Nicotinate D-ribonucleotide + Diphosphate + ADP + Orthophosphate <=> Nicotinate + 5-Phospho-alpha-D-ribose 1-diphosphate + ATP + H2O + H+ (R01724, EC 6.3.4.21). Catalysed by nicotinate phosphoribosyltransferase: AALO17_18780.
L-Cysteine => [Enzyme]-S-sulfanylcysteine. [Enzyme]-cysteine + L-Cysteine <=> [Enzyme]-S-sulfanylcysteine + L-Alanine (R07460, EC 2.8.1.7). Catalysed by cysteine desulfurase: AALO17_19540.
7,8-Dihydrobiopterin => Tetrahydrobiopterin. Tetrahydrobiopterin + NADP+ <=> 7,8-Dihydrobiopterin + NADPH + H+ (R11765, EC 1.5.1.3). Catalysed by dihydrofolate reductase: AALO17_16830.
THF-polyglutamate <=> THF-polyglutamate. ATP + THF-polyglutamate(n) + L-Glutamate <=> ADP + Orthophosphate + THF-polyglutamate(n+1) (R04241, EC 6.3.2.17). Catalysed by dihydrofolate synthase / folylpolyglutamate synthase: AALO17_23800, AALO17_23830.

This pathway is Biosynthesis of cofactors - Faecalibaculum rodentium.
KEGG pathway fro01240
Class: Pathway map

## Modules complete in this genome
C1-unit interconversion, prokaryotes (M00140)
